ipbe_liver_stanway2019 (maureencarey/paradigm): Cysteine and methionine metabolism
Organism: an organism or community that the file does not name
17 reactions and 11 genes.

1. L-cysteinylglycine dipeptidase (R00899_c), EC 3.4.11.1, 3.4.11.2, 3.4.11.23, 3.4.13.-
   H2O + Cys-Gly → Glycine + L-Cysteine  (cytosol)
   Genes: PBANKA_1309900

2. gamma-L-glutamyl-L-cysteine:glycine ligase (ADP-forming) (R00497_c), EC 6.3.2.3
   ATP + Glycine + gamma-L-Glutamyl-L-cysteine → ADP + Orthophosphate + Glutathione + H+  (cytosol)
   Genes: PBANKA_1111800

3. gamma-L-glutamyl-L-2-aminobutyrate:glycine ligase (ADP-forming) (R10994_c), EC 6.3.2.3
   ATP + Glycine + gamma-L-Glutamyl-L-2-aminobutyrate → ADP + Orthophosphate + Ophthalmate  (cytosol)
   Genes: PBANKA_1111800

4. L-glutamate:L-cysteine gamma-ligase (ADP-forming) (R00894_c), EC 6.3.2.2
   ATP + L-Glutamate + L-Cysteine → ADP + Orthophosphate + H+ + gamma-L-Glutamyl-L-cysteine  (cytosol)
   Genes: PBANKA_0819800

5. L-cysteine:2-oxoglutarate aminotransferase (R00896_c), EC 2.6.1.1
   2-Oxoglutarate + L-Cysteine ⇌ DL-Glutamate + Mercaptopyruvate  (cytosol)
   Genes: PBANKA_0302300

6. 3-Mercaptolactate:NAD+ oxidoreductase (R03104_c), EC 1.1.1.27
   NAD+ + 3-Mercaptolactate ⇌ NADH + H+ + Mercaptopyruvate  (cytosol)
   Genes: PBANKA_1340100

7. L-cysteate:2-oxoglutarate aminotransferase (R02433_c), EC 2.6.1.1
   2-Oxoglutarate + L-Cysteate ⇌ L-Glutamate + 3-Sulfopyruvate  (cytosol)
   Genes: PBANKA_0302300

8. 3-sulfino-L-alanine:2-oxoglutarate aminotransferase (R02619_c), EC 2.6.1.1
   2-Oxoglutarate + 3-Sulfino-L-alanine ⇌ L-Glutamate + 3-Sulfinylpyruvate  (cytosol)
   Genes: PBANKA_0302300

9. L-glutamate:2-aminobutanoate gamma-ligase (ADP-forming) (R10993_c), EC 6.3.2.2
   ATP + L-Glutamate + (S)-2-Aminobutanoate → ADP + Orthophosphate + gamma-L-Glutamyl-L-2-aminobutyrate  (cytosol)
   Genes: PBANKA_0819800

10. (2R)-3-sulfolactate:NAD+ oxidoreductase (R07136_c), EC 1.1.1.37, 1.1.1.337
   NAD+ + (2R)-3-Sulfolactate ⇌ NADH + H+ + 3-Sulfopyruvate  (cytosol)
   Genes: PBANKA_1117700

11. L-cysteinylglycine dipeptidase (R04951_c), EC 3.4.11.1, 3.4.11.2, 3.4.11.23, 3.4.13.-
   H2O + R-S-Cysteinylglycine → Glycine + S-Substituted L-cysteine  (cytosol)
   Genes: PBANKA_1309900

12. N-Formyl-L-methionine amidohydrolase (R00653_a), EC 3.5.1.31
   H2O + N-Formyl-L-methionine → Formate + L-Methionine  (apicoplast)
   Genes: PBANKA_0809300

13. ATP:L-methionine S-adenosyltransferase (R00177_c), EC 2.5.1.6
   H2O + ATP + L-Methionine → Orthophosphate + Diphosphate + S-Adenosyl-L-methionine  (cytosol)
   Genes: PBANKA_0823100

14. S-adenosyl-L-methionine carboxy-lyase [(5-deoxy-5-adenosyl)(3-aminopropyl)methylsulfonium-forming] (R00178_c), EC 4.1.1.50
   S-Adenosyl-L-methionine + H+ → CO2 + S-Adenosylmethioninamine  (cytosol)
   Genes: PBANKA_0516900

15. S-Adenosyl-L-methionine:L-homocysteine S-methyltransferase (R00650_c), EC 2.1.1.10
   S-Adenosyl-L-methionine + L-Homocysteine ⇌ S-Adenosyl-L-homocysteine + L-Methionine + H+  (cytosol)
   Genes: putative_PBANKA_1448300

16. S-Adenosyl-L-methionine:L-methionine S-methyltransferase (R00649_c), EC 2.1.1.12
   S-Adenosyl-L-methionine + L-Methionine ⇌ S-Adenosyl-L-homocysteine + S-Methyl-L-methionine  (cytosol)
   Genes: putative_PBANKA_1237000

17. S-methyl-L-methionine:L-homocysteine S-methyltransferase (R11063_c)
   L-Homocysteine + S-Methyl-L-methionine ⇌ 2 L-Methionine + H+  (cytosol)